Carbon fixation in photosynthetic organisms - Shewanella baltica OS117
KEGG pathway sbs00710
Organism: Shewanella baltica OS117 (Prokaryotes > Bacteria > other Gammaproteobacteria > Shewanella)
Derived from the reference map by orthology, which does not show that the pathway is active here.
Only part of this genome's gene assignments is listed here.
Class: Metabolism > Energy metabolism

[CAM (Crassulacean acid metabolism), dark (module M00168, complete in this genome)]
Step 1: Phosphoenolpyruvate + CO2 => Oxaloacetate. Orthophosphate + Oxaloacetate <=> H2O + Phosphoenolpyruvate + CO2 (R00345, EC 4.1.1.31). Catalysed by phosphoenolpyruvate carboxylase: Sbal117_4281.
Step 2: Oxaloacetate => (S)-Malate. (S)-Malate + NAD+ <=> Oxaloacetate + NADH + H+ (R00342, EC 1.1.1.37). Catalysed by malate dehydrogenase: Sbal117_0746.

[Reductive pentose phosphate cycle (Calvin cycle) (module M00165, partly present)]
Step 1: CO2 + D-Ribulose 1,5-bisphosphate => 3-Phospho-D-glycerate. Reaction R00024.
Step 2: 3-Phospho-D-glycerate => 3-Phospho-D-glyceroyl phosphate. ATP + 3-Phospho-D-glycerate <=> ADP + 3-Phospho-D-glyceroyl phosphate (R01512, EC 2.7.2.3). Catalysed by phosphoglycerate kinase: Sbal117_0924.
Step 3: 3-Phospho-D-glyceroyl phosphate => D-Glyceraldehyde 3-phosphate. D-Glyceraldehyde 3-phosphate + Orthophosphate + NAD+ <=> 3-Phospho-D-glyceroyl phosphate + NADH + H+ (R01061, EC 1.2.1.12). Catalysed by glyceraldehyde 3-phosphate dehydrogenase (phosphorylating): Sbal117_2339, Sbal117_2341.
Step 4: D-Glyceraldehyde 3-phosphate <=> Glycerone phosphate (R01015, EC 5.3.1.1). Catalysed by triosephosphate isomerase (TIM): Sbal117_3379.
Step 5: D-Glyceraldehyde 3-phosphate + Glycerone phosphate => D-Fructose 1,6-bisphosphate. D-Fructose 1,6-bisphosphate <=> Glycerone phosphate + D-Glyceraldehyde 3-phosphate (R01068, EC 4.1.2.13). Catalysed by fructose-bisphosphate aldolase, class II: Sbal117_0925.
Step 6: D-Fructose 1,6-bisphosphate => D-Fructose 6-phosphate. D-Fructose 1,6-bisphosphate + H2O <=> D-Fructose 6-phosphate + Orthophosphate (R00762, EC 3.1.3.11). Catalysed by fructose-1,6-bisphosphatase I: Sbal117_0708.
Step 7: D-Fructose 6-phosphate + D-Glyceraldehyde 3-phosphate <=> D-Erythrose 4-phosphate + D-Xylulose 5-phosphate (R01067, EC 2.2.1.1). Catalysed by transketolase: Sbal117_0922.
Step 8: D-Erythrose 4-phosphate + Glycerone phosphate => Sedoheptulose 1,7-bisphosphate. Sedoheptulose 1,7-bisphosphate <=> Glycerone phosphate + D-Erythrose 4-phosphate (R01829, EC 4.1.2.13). Catalysed by fructose-bisphosphate aldolase, class II: Sbal117_0925.
Step 9: From the product of step 7: D-Erythrose 4-phosphate + D-Fructose 6-phosphate => Sedoheptulose 7-phosphate + D-Glyceraldehyde 3-phosphate. Sedoheptulose 7-phosphate + D-Glyceraldehyde 3-phosphate <=> D-Erythrose 4-phosphate + D-Fructose 6-phosphate (R08575, EC 2.2.1.2). Catalysed by transaldolase: Sbal117_1148.
Step 10: From the product of step 8: Sedoheptulose 1,7-bisphosphate => Sedoheptulose 7-phosphate. Reaction R01845.
Step 11: Sedoheptulose 7-phosphate + D-Glyceraldehyde 3-phosphate <=> D-Ribose 5-phosphate + D-Xylulose 5-phosphate (R01641, EC 2.2.1.1). Catalysed by transketolase: Sbal117_0922.
Step 12: D-Ribose 5-phosphate <=> D-Ribulose 5-phosphate (R01056, EC 5.3.1.6). Catalysed by ribose 5-phosphate isomerase A: Sbal117_3432.
Step 13: From the product of step 11: D-Xylulose 5-phosphate => D-Ribulose 5-phosphate. D-Ribulose 5-phosphate <=> D-Xylulose 5-phosphate (R01529, EC 5.1.3.1). Catalysed by ribulose-phosphate 3-epimerase: Sbal117_4263.
Step 14: D-Ribulose 5-phosphate => D-Ribulose 1,5-bisphosphate. ATP + D-Ribulose 5-phosphate <=> ADP + D-Ribulose 1,5-bisphosphate (R01523, EC 2.7.1.19). Catalysed by phosphoribulokinase: Sbal117_3629.

[Further reactions]
- Oxaloacetate => Phosphoenolpyruvate. ATP + Oxaloacetate <=> ADP + Phosphoenolpyruvate + CO2 (R00341, EC 4.1.1.49). Catalysed by phosphoenolpyruvate carboxykinase (ATP): Sbal117_4379.
- (S)-Malate <=> Pyruvate + CO2. (S)-Malate + NADP+ <=> Pyruvate + CO2 + NADPH + H+ (R00216, EC 1.1.1.40). Catalysed by malate dehydrogenase (oxaloacetate-decarboxylating)(NADP+): Sbal117_3999.

[Modules complete in this genome]
- CAM (Crassulacean acid metabolism), dark (M00168)
